# Homologous recombination - Campylobacter sp. VBCF_01 NA2
KEGG pathway camv03440
Organism: Campylobacter sp. VBCF_01 NA2 (Prokaryotes > Bacteria > Campylobacterota > Campylobacter)
Genes are placed on KEGG's reference pathway by orthology. The organism may not use every step.
Only part of this genome's gene assignments is listed here.
Class: Genetic Information Processing > Replication and repair

Homologous recombination (HR) is essential for the accurate repair of DNA double-strand breaks (DSBs), potentially lethal lesions. HR takes place in the late S-G2 phase of the cell cycle and involves the generation of a single-stranded region of DNA, followed by strand invasion, formation of a Holliday junction, DNA synthesis using the intact strand as a template, branch migration and resolution. It is investigated that RecA/Rad51 family proteins play a central role. The breast cancer susceptibility protein Brca2 and the RecQ helicase BLM (Bloom syndrome mutated) are tumor suppressors that maintain genome integrity, at least in part, through HR.

Genes
- recA (PF027_00420): recombination protein RecA [K03553]
